Pathway: Chloroalkane and chloroalkene degradation - Lactobacillus johnsonii NCC 533
KEGG pathway ljo00625
Organism: Lactobacillus johnsonii NCC 533 (Prokaryotes > Bacteria > Bacilli > Lactobacillus)
Genes are placed on KEGG's reference pathway by orthology. The organism may not use every step.
Class: Metabolism > Xenobiotics biodegradation and metabolism

## Reactions
* trans-3-Chloro-2-propene-1-ol => trans-3-Chloroallyl aldehyde. trans-3-Chloro-2-propene-1-ol + NAD+ <=> trans-3-Chloroallyl aldehyde + NADH + H+ (R05233, EC 1.1.1.1). Catalysed by acetaldehyde dehydrogenase / alcohol dehydrogenase: LJ_1766.
* cis-3-Chloro-2-propene-1-ol => cis-3-Chloroallyl aldehyde. cis-3-Chloro-2-propene-1-ol + NAD+ <=> cis-3-Chloroallyl aldehyde + NADH + H+ (R05234, EC 1.1.1.1). Catalysed by acetaldehyde dehydrogenase / alcohol dehydrogenase: LJ_1766.
